AGORA 1.03 Peptoniphilus harei ACS-146-V-Sch2b: Phenylalanine metabolism
Organism: Peptoniphilus harei ACS-146-V-Sch2b
11 reactions and 11 genes.

1. L-Arogenate hydro-lyase (AROH), EC 4.2.1.51, 4.2.1.91
   L-Arogenate + H+ -> CO2 + H2O + L-phenylalanine  (cytosol)
   Genes: g.3675.peg.668

2. 3-deoxy-D-arabino-heptulosonate 7-phosphate synthetase (DDPA), EC 2.5.1.54
   D-Erythrose 4-phosphate + H2O + Phosphoenolpyruvate -> 2-Dehydro-3-deoxy-D-arabino-heptonate 7-phosphate + phosphate  (cytosol)
   Genes: g.3675.peg.595 and unknown genes

3. 3-dehydroquinate synthase (DHQS), EC 4.2.3.4
   2-Dehydro-3-deoxy-D-arabino-heptonate 7-phosphate -> 3-Dehydroquinate + phosphate  (cytosol)
   Genes: g.3675.peg.707

4. 3-dehydroquinate dehydratase, irreversible (DHQTi), EC 4.2.1.10
   3-Dehydroquinate -> 3-Dehydroshikimate + H2O  (cytosol)
   Genes: g.3675.peg.170

5. shikimate dehydrogenase (SHK3Dr), EC 1.1.1.25, 1.1.1.282
   3-Dehydroshikimate + H+ + NADPH <-> NADP+ + Shikimate  (cytosol)
   Genes: g.3675.peg.16

6. shikimate kinase (SHKK), EC 2.7.1.71
   ATP + Shikimate -> ADP + H+ + Shikimate 5-phosphate  (cytosol)
   Genes: 908338.3.peg.1345

7. 3-phosphoshikimate 1-carboxyvinyltransferase (PSCVT), EC 2.5.1.19
   Phosphoenolpyruvate + Shikimate 5-phosphate <-> 5-O-(1-Carboxyvinyl)-3-phosphoshikimate + phosphate  (cytosol)
   Genes: 908338.3.peg.1347

8. chorismate synthase (CHORS), EC 4.2.3.5
   5-O-(1-Carboxyvinyl)-3-phosphoshikimate -> chorismate + phosphate  (cytosol)
   Genes: 908338.3.peg.1346

9. chorismate mutase (CHORM), EC 5.4.99.5
   chorismate -> Prephenate  (cytosol)
   Genes: 908338.3.peg.1345

10. L-arogenate:2-oxoglutarate aminotransferase (LARGNAT)
   L-Arogenate + Oxaloacetate <-> L-aspartate(1-) + Prephenate  (cytosol)
   Genes: 908338.3.peg.109 or 908338.3.peg.1626 or 908338.3.peg.172

11. prephenate dehydratase (PPNDH), EC 4.2.1.51, 4.2.1.91
   H+ + Prephenate -> CO2 + H2O + keto-phenylpyruvate  (cytosol)
   Genes: g.3675.peg.668

Genes: g.3675.peg.668, 908338.3.peg.1345, 908338.3.peg.1346, g.3675.peg.595, g.3675.peg.707, g.3675.peg.170, 908338.3.peg.109, 908338.3.peg.1626, 908338.3.peg.172, 908338.3.peg.1347, g.3675.peg.16